Generated by homology with MetaCyc database (JunGeng/Microbiota-D3), a genome-scale metabolic model of Ligilactobacillus salivarius UCC118: subsystems with one or two reactions (part 4 of 4)

methylglyoxal degradation V
- methylglyoxal + NADPH + H+ => (S)-lactaldehyde + NADP+ in the system. NADPH-dependent methylglyoxal reductase;methylglyoxal reductase (NADPH-dependent) (EC 1.1.1.283), encoded by YP_535603.1 or YP_536566.1 or YP_536631.1.

retinol biosynthesis
- all-trans-retinol + NADP+ <=> NADPH + H+ + all-trans-retinal in the system. all-trans-retinol dehydrogenase (NADP);NADP-retinol dehydrogenase (EC 1.1.1.300), encoded by YP_536284.1.

the visual cycle I (vertebrates)
- all-trans-retinol + NADP+ <=> NADPH + H+ + all-trans-retinal in the system. all-trans-retinol dehydrogenase (NADP);NADP-retinol dehydrogenase (EC 1.1.1.300), encoded by YP_536284.1.

phosalacine biosynthesis
- acetyl-CoA + demethyl-L-phosphinothricin => coenzyme A + N-acetyldemethyl-L-phosphinothricin + H+ in the system. demethyl-phosphinothricin N-acetyltransferase (EC 2.3.1.183), encoded by YP_535527.1. PMID 19516340.

phosphinothricin tripeptide biosynthesis
- acetyl-CoA + demethyl-L-phosphinothricin => coenzyme A + N-acetyldemethyl-L-phosphinothricin + H+ in the system. demethyl-phosphinothricin N-acetyltransferase (EC 2.3.1.183), encoded by YP_535527.1. PMID 19516340.

glycerol-3-phosphate shuttle
- ETR-Quinones + sn-glycerol 3-phosphate => glycerone phosphate + ETR-Quinols in the system. glycerol-3-phosphate dehydrogenase (EC 1.1.5.3), encoded by YP_535011.1.

glycerophosphodiester degradation
- ETR-Quinones + sn-glycerol 3-phosphate => glycerone phosphate + ETR-Quinols in the system. glycerol-3-phosphate dehydrogenase (EC 1.1.5.3), encoded by YP_535011.1.

jasmonoyl-L-isoleucine inactivation
- (+)-7-epi-12-hydroxyjasmonoyl-L-isoleucine + H2O => cis-tuberonic acid + L-isoleucine in the system. 12-hydroxyjasmonoyl-L-isoleucine hydrolase (EC 3.5.1.127), encoded by YP_535361.1.

NADH to cytochrome bd oxidase electron transfer I
- oxygen + 2 UQH2 => 2 UQ + 2 H2O in the system. cytochrome bd-II terminal oxidase;cytochrome bd-I ubiquinol oxidase, encoded by YP_535922.1 or YP_535923.1.

succinate to cytochrome bd oxidase electron transfer
- oxygen + 2 UQH2 => 2 UQ + 2 H2O in the system. cytochrome bd-II terminal oxidase;cytochrome bd-I ubiquinol oxidase, encoded by YP_535922.1 or YP_535923.1.

toxoflavin biosynthesis
- 5-amino-6-(5-phospho-D-ribitylamino)uracil + H2O => 5-amino-6-(D-ribitylamino)uracil + phosphate in the system. 5-amino-6-(5-phospho-D-ribitylamino)uracil phosphatase (EC 3.1.3.104), encoded by YP_536044.1 or YP_536587.1.

ribose phosphorylation
- ATP + D-Ribose => ADP + ribose-5-phosphate + H+ in the system. ribokinase (EC 2.7.1.15), encoded by YP_535316.1.

5,6-dimethylbenzimidazole biosynthesis I (aerobic)
- ATP + riboflavin => ADP + FMN + H+ in the system. riboflavin kinase (EC 2.7.1.26), encoded by YP_535467.1.

roseoflavin biosynthesis
- ATP + riboflavin => ADP + FMN + H+ in the system. riboflavin kinase (EC 2.7.1.26), encoded by YP_535467.1.

oleandomycin activation/inactivation
- ATP + H2O => ADP + H+ + phosphate in the system. glucosyl-oleandomycin-exporting ATPase (EC 7.6.2.2), encoded by YP_535600.1 or YP_536106.1.

pyrimidine ribonucleosides salvage II
- uridine + H2O => D-Ribose + uracil in the system. uridine nucleosidase;uridine ribohydrolase (EC 3.2.2.3), encoded by YP_535712.1 or YP_536415.1.

pyrimidine nucleobases salvage I
- 5-phospho-alpha-D-ribose 1-diphosphate + uracil => diphosphate + UMP in the system. uracil phosphoribosyltransferase (EC 2.4.2.9), encoded by YP_535485.1.

UDP-alpha-D-glucuronate biosynthesis (from UDP-glucose)
- UDP-alpha-D-glucose + 2 NAD+ + H2O => 2 NADH + 3 H+ + UDP-alpha-D-glucuronate in the system. UDP-glucose 6-dehydrogenase;UDP-glucose dehydrogenase (EC 1.1.1.22), encoded by YP_535870.1.

teichuronic acid biosynthesis (B. subtilis 168)
- UDP-alpha-D-glucose + 2 NAD+ + H2O => 2 NADH + 3 H+ + UDP-alpha-D-glucuronate in the system. UDP-glucose 6-dehydrogenase;UDP-glucose dehydrogenase (EC 1.1.1.22), encoded by YP_535870.1.
- UDP-N-acetyl-alpha-D-glucosamine <=> UDP-N-acetyl-alpha-D-galactosamine in the system. UDP-N-acetylglucosamine C4-epimerase;UDP-N-acetylgalactosamine 4-epimerase;UDP-N-acetylglucosamine 4-epimerase;UDP-N-acetylglucosamine 4'-epimerase;UDP-N-acetyl-glucosamine 4-epimerase (EC 5.1.3.7), encoded by YP_535858.1.

UDP-alpha-D-galactose biosynthesis
- UDP-alpha-D-glucose <=> UDP-alpha-D-galactose in the system. UDP-glucose 4-epimerase;UDP-galactose 4-epimerase;UDP-D-glucose/UDP-D-galactose 4-epimerase;UDP-glucose-4-epimerase (EC 5.1.3.2), encoded by YP_535275.1 or YP_536394.1.

colanic acid building blocks biosynthesis
- UDP-alpha-D-glucose <=> UDP-alpha-D-galactose in the system. UDP-glucose 4-epimerase;UDP-galactose 4-epimerase;UDP-D-glucose/UDP-D-galactose 4-epimerase;UDP-glucose-4-epimerase (EC 5.1.3.2), encoded by YP_535275.1 or YP_536394.1.

UDP-N-acetyl-alpha-D-mannosaminouronate biosynthesis
- UDP-N-acetyl-alpha-D-glucosamine <=> UDP-N-acetyl-alpha-D-mannosamine in the system. UDP-N-acetylglucosamine 2-epimerase;UDP-N-acetyl glucosamine 2-epimerase (EC 5.1.3.14), encoded by YP_536166.1.

UDP-N-acetyl-D-galactosamine biosynthesis I
- UDP-N-acetyl-alpha-D-glucosamine <=> UDP-N-acetyl-alpha-D-galactosamine in the system. UDP-N-acetylglucosamine C4-epimerase;UDP-N-acetylgalactosamine 4-epimerase;UDP-N-acetylglucosamine 4-epimerase;UDP-N-acetylglucosamine 4'-epimerase;UDP-N-acetyl-glucosamine 4-epimerase (EC 5.1.3.7), encoded by YP_535858.1.

dimethylsulfoniopropanoate biosynthesis III (algae)
- 2-Oxo-carboxylates + L-methionine => Amino-Acids-20 + 4-(methylsulfanyl)-2-oxobutanoate in the system. methionine-oxo-acid transaminase;methionine-glutamine aminotransferase;methionine transaminase (EC 2.6.1.88), encoded by YP_536814.1.

ethylene biosynthesis III (microbes)
- 2-Oxo-carboxylates + L-methionine => Amino-Acids-20 + 4-(methylsulfanyl)-2-oxobutanoate in the system. methionine-oxo-acid transaminase;methionine-glutamine aminotransferase;methionine transaminase (EC 2.6.1.88), encoded by YP_536814.1.

L-ascorbate biosynthesis V
- UDP-alpha-D-glucuronate <=> UDP-alpha-D-galacturonate in the system. UDP-glucuronate 4-epimerase;UDP-D-glucuronic acid 4-epimerase (EC 5.1.3.6), encoded by YP_535871.1.

UDP-alpha-D-galacturonate biosynthesis I (from UDP-D-glucuronate)
- UDP-alpha-D-glucuronate <=> UDP-alpha-D-galacturonate in the system. UDP-glucuronate 4-epimerase;UDP-D-glucuronic acid 4-epimerase (EC 5.1.3.6), encoded by YP_535871.1.

sucrose degradation V (sucrose alpha-glucosidase)
- D-glyceraldehyde 3-phosphate <=> glycerone phosphate in the system. triose phosphate isomerase;D-glyceraldehyde-3-phosphate aldose-ketose-isomerase;triosephosphate isomerase;triose-phosphate isomerase (EC 5.3.1.1), encoded by YP_536055.1.

Methanobacterium thermoautotrophicum biosynthetic metabolism
- ATP + hydrogencarbonate + pyruvate => ADP + oxaloacetate + H+ + phosphate in the system. pyruvate carboxylase (EC 6.4.1.1), encoded by YP_535551.1.

L-arginine degradation VI (arginase 2 pathway)
- (S)-1-pyrroline-5-carboxylate + NADH-P-OR-NOP + 2 H+ => NAD(P)+ + L-proline in the system. pyrroline-5-carboxylate reductase;PCA reductase (EC 1.5.1.2), encoded by YP_536154.1.

L-ornithine degradation II (Stickland reaction)
- (S)-1-pyrroline-5-carboxylate + NADH-P-OR-NOP + 2 H+ => NAD(P)+ + L-proline in the system. pyrroline-5-carboxylate reductase;PCA reductase (EC 1.5.1.2), encoded by YP_536154.1.

L-proline biosynthesis II (from arginine)
- (S)-1-pyrroline-5-carboxylate + NADH-P-OR-NOP + 2 H+ => NAD(P)+ + L-proline in the system. pyrroline-5-carboxylate reductase;PCA reductase (EC 1.5.1.2), encoded by YP_536154.1.

4-amino-2-methyl-5-diphosphomethylpyrimidine biosynthesis
- 4-amino-2-methyl-5-(phosphooxymethyl)pyrimidine + ATP => ADP + 4-amino-2-methyl-5-(diphosphooxymethyl)pyrimidine in the system. 4-amino-2-methyl-5-phosphomethylpyrimidine kinase;HMP-P kinase;4-amino-2-methyl-5-hydroxymethylpyrimidine phosphate kinase;hydroxymethylpyrimidine phosphate (HMP-P) kinase (EC 2.7.4.7), encoded by YP_536470.1.

4-amino-2-methyl-5-diphosphomethylpyrimidine biosynthesis (yeast)
- 4-amino-2-methyl-5-(phosphooxymethyl)pyrimidine + ATP => ADP + 4-amino-2-methyl-5-(diphosphooxymethyl)pyrimidine in the system. 4-amino-2-methyl-5-phosphomethylpyrimidine kinase;HMP-P kinase;4-amino-2-methyl-5-hydroxymethylpyrimidine phosphate kinase;hydroxymethylpyrimidine phosphate (HMP-P) kinase (EC 2.7.4.7), encoded by YP_536470.1.
- 5-phospho-beta-D-ribosylamine + L-glutamate + diphosphate <=> L-glutamine + 5-phospho-alpha-D-ribose 1-diphosphate + H2O in the system. amidophosphoribosyltransferase;phosphoribosylpyrophosphate amidotransferase (EC 2.4.2.14), encoded by YP_535560.1.

hydroxymethylpyrimidine salvage
- ATP + 4-amino-2-methyl-5-pyrimidinemethanol => ADP + 4-amino-2-methyl-5-(phosphooxymethyl)pyrimidine + H+ in the system. HMP kinase;4-amino-2-methyl-5-hydroxymethylpyrimidine kinase;hydroxymethylpyrimidine (HMP) kinase (EC 2.7.1.49), encoded by YP_536470.1.
- 4-amino-2-methyl-5-(phosphooxymethyl)pyrimidine + ATP => ADP + 4-amino-2-methyl-5-(diphosphooxymethyl)pyrimidine in the system. 4-amino-2-methyl-5-phosphomethylpyrimidine kinase;HMP-P kinase;4-amino-2-methyl-5-hydroxymethylpyrimidine phosphate kinase;hydroxymethylpyrimidine phosphate (HMP-P) kinase (EC 2.7.4.7), encoded by YP_536470.1.

thiamine formation from pyrithiamine and oxythiamine (yeast)
- ATP + 4-amino-2-methyl-5-pyrimidinemethanol => ADP + 4-amino-2-methyl-5-(phosphooxymethyl)pyrimidine + H+ in the system. HMP kinase;4-amino-2-methyl-5-hydroxymethylpyrimidine kinase;hydroxymethylpyrimidine (HMP) kinase (EC 2.7.1.49), encoded by YP_536470.1.
- 4-amino-2-methyl-5-(phosphooxymethyl)pyrimidine + ATP => ADP + 4-amino-2-methyl-5-(diphosphooxymethyl)pyrimidine in the system. 4-amino-2-methyl-5-phosphomethylpyrimidine kinase;HMP-P kinase;4-amino-2-methyl-5-hydroxymethylpyrimidine phosphate kinase;hydroxymethylpyrimidine phosphate (HMP-P) kinase (EC 2.7.4.7), encoded by YP_536470.1.

heptaprenyl diphosphate biosynthesis
- 4 isopentenyl diphosphate + (2E,6E)-farnesyl diphosphate => all-trans-heptaprenyl diphosphate + 4 diphosphate in the system. heptaprenyl diphosphate synthase (EC 2.5.1.30), encoded by YP_535919.1.

L-cysteine biosynthesis IX (Trichomonas vaginalis)
- 2-oxoglutarate + 3-phospho-L-serine <=> 3-phosphooxypyruvate + L-glutamate in the system. phosphoserine transaminase;phosphoserine aminotransferase;3-phosphoserine aminotransferase (EC 2.6.1.52), encoded by YP_534995.1.
- 3-phospho-D-glycerate + NAD+ <=> 3-phosphooxypyruvate + NADH + H+ in the system. D-3-phosphoglycerate dehydrogenase (EC 1.1.1.95), encoded by YP_534996.1.

L-serine biosynthesis I
- 2-oxoglutarate + 3-phospho-L-serine <=> 3-phosphooxypyruvate + L-glutamate in the system. phosphoserine transaminase;phosphoserine aminotransferase;3-phosphoserine aminotransferase (EC 2.6.1.52), encoded by YP_534995.1.
- 3-phospho-D-glycerate + NAD+ <=> 3-phosphooxypyruvate + NADH + H+ in the system. D-3-phosphoglycerate dehydrogenase (EC 1.1.1.95), encoded by YP_534996.1.

PRPP biosynthesis
- ATP + ribose-5-phosphate <=> AMP + H+ + 5-phospho-alpha-D-ribose 1-diphosphate in the system. ribose-phosphate pyrophosphokinase;ribose-phosphate diphosphokinase (EC 2.7.6.1), encoded by YP_535214.1 or YP_536495.1.

heme b biosynthesis I (aerobic)
- ferroheme b + 2 H+ <=> Fe2+ + protoporphyrin IX in the system. protoporphyrin ferrochelatase;deferrochelatase (EC 4.99.1.1), encoded by YP_536574.1.

heme b biosynthesis II (anaerobic)
- ferroheme b + 2 H+ <=> Fe2+ + protoporphyrin IX in the system. protoporphyrin ferrochelatase;deferrochelatase (EC 4.99.1.1), encoded by YP_536574.1.

superpathway of heme b biosynthesis from uroporphyrinogen-III
- ferroheme b + 2 H+ <=> Fe2+ + protoporphyrin IX in the system. protoporphyrin ferrochelatase;deferrochelatase (EC 4.99.1.1), encoded by YP_536574.1.

thiamine diphosphate biosynthesis III (Staphylococcus)
- ATP + thiamine => AMP + H+ + thiamine diphosphate in the system. thiamine pyrophosphokinase (EC 2.7.6.2), encoded by YP_535511.1.

thiamine diphosphate biosynthesis IV (eukaryotes)
- ATP + thiamine => AMP + H+ + thiamine diphosphate in the system. thiamine pyrophosphokinase (EC 2.7.6.2), encoded by YP_535511.1.

thiamine salvage III
- ATP + thiamine => AMP + H+ + thiamine diphosphate in the system. thiamine pyrophosphokinase (EC 2.7.6.2), encoded by YP_535511.1.

procollagen hydroxylation and glycosylation
- 2-oxoglutarate + oxygen + Procollagen L-proline => CO2 + Procollagen trans-3-hydroxy-L-proline + succinate in the system. prolyl 3-hydroxylase (EC 1.14.11.7), encoded by YP_534959.1.

D-galactosamine and N-acetyl-D-galactosamine degradation
- ATP + D-tagatofuranose 6-phosphate => ADP + H+ + D-tagatofuranose 1,6-bisphosphate in the system. 6-phosphotagatose kinase;D-tagatose-6-phosphate kinase (EC 2.7.1.144), encoded by YP_535062.1.

N-acetyl-D-galactosamine degradation
- ATP + D-tagatofuranose 6-phosphate => ADP + H+ + D-tagatofuranose 1,6-bisphosphate in the system. 6-phosphotagatose kinase;D-tagatose-6-phosphate kinase (EC 2.7.1.144), encoded by YP_535062.1.

lactose and galactose degradation I
- ATP + D-tagatofuranose 6-phosphate => ADP + H+ + D-tagatofuranose 1,6-bisphosphate in the system. 6-phosphotagatose kinase;D-tagatose-6-phosphate kinase (EC 2.7.1.144), encoded by YP_535062.1.

chitin biosynthesis
- alpha-D-glucopyranose 1-phosphate <=> D-glucose-6-phosphate in the system. phosphoglucomutase;alpha-phosphoglucomutase (EC 5.4.2.2), encoded by YP_536067.1.
- D-glucose-6-phosphate <=> beta-D-fructofuranose 6-phosphate in the system. phosphohexose isomerase;phosphoglucose isomerase;glucose-6-phosphate isomerase;Glucose-6-phosphate isomerase;glucose 6-phosphate isomerase (EC 5.3.1.9), encoded by YP_535356.1.

glycogen biosynthesis III (from alpha-maltose 1-phosphate)
- alpha-D-glucopyranose 1-phosphate <=> D-glucose-6-phosphate in the system. phosphoglucomutase;alpha-phosphoglucomutase (EC 5.4.2.2), encoded by YP_536067.1.

glycogen degradation II
- alpha-D-glucopyranose 1-phosphate <=> D-glucose-6-phosphate in the system. phosphoglucomutase;alpha-phosphoglucomutase (EC 5.4.2.2), encoded by YP_536067.1.

starch degradation III
- alpha-D-glucopyranose 1-phosphate <=> D-glucose-6-phosphate in the system. phosphoglucomutase;alpha-phosphoglucomutase (EC 5.4.2.2), encoded by YP_536067.1.

starch degradation V
- alpha-D-glucopyranose 1-phosphate <=> D-glucose-6-phosphate in the system. phosphoglucomutase;alpha-phosphoglucomutase (EC 5.4.2.2), encoded by YP_536067.1.

streptomycin biosynthesis
- alpha-D-glucopyranose 1-phosphate <=> D-glucose-6-phosphate in the system. phosphoglucomutase;alpha-phosphoglucomutase (EC 5.4.2.2), encoded by YP_536067.1.

4-aminobutanoate degradation II
- NADP+ + succinate semialdehyde + H2O => NADPH + 2 H+ + succinate in the system. NADP+-dependent succinate-semialdehyde dehydrogenase;succinate semialdehyde dehydrogenase;succinate-semialdehyde dehydrogenase (NADP+) (EC 1.2.1.79), encoded by YP_536188.1.

4-hydroxyphenylacetate degradation
- NADP+ + succinate semialdehyde + H2O => NADPH + 2 H+ + succinate in the system. NADP+-dependent succinate-semialdehyde dehydrogenase;succinate semialdehyde dehydrogenase;succinate-semialdehyde dehydrogenase (NADP+) (EC 1.2.1.79), encoded by YP_536188.1.

nicotine degradation II (pyrrolidine pathway)
- NADP+ + succinate semialdehyde + H2O => NADPH + 2 H+ + succinate in the system. NADP+-dependent succinate-semialdehyde dehydrogenase;succinate semialdehyde dehydrogenase;succinate-semialdehyde dehydrogenase (NADP+) (EC 1.2.1.79), encoded by YP_536188.1.

cardiolipin biosynthesis II
- CDP-DAG + sn-glycerol 3-phosphate => CMP + 1-(3-sn-phosphatidyl)-sn-glycerol 3-phosphate + H+ in the system. CDP-diacylglycerol glycerol-3-phosphate 3-phosphatidyltransferase;phosphatidylglycerophosphate synthase;CDP-diacylglycerol--glycerol-3-phosphate 3-phosphatidyltransferase;phosphatidylglycerolphosphate synthase (EC 2.7.8.5), encoded by YP_536022.1.

cardiolipin biosynthesis III
- CDP-DAG + sn-glycerol 3-phosphate => CMP + 1-(3-sn-phosphatidyl)-sn-glycerol 3-phosphate + H+ in the system. CDP-diacylglycerol glycerol-3-phosphate 3-phosphatidyltransferase;phosphatidylglycerophosphate synthase;CDP-diacylglycerol--glycerol-3-phosphate 3-phosphatidyltransferase;phosphatidylglycerolphosphate synthase (EC 2.7.8.5), encoded by YP_536022.1.

phosphatidylglycerol biosynthesis I (plastidic)
- CDP-DAG + sn-glycerol 3-phosphate => CMP + 1-(3-sn-phosphatidyl)-sn-glycerol 3-phosphate + H+ in the system. CDP-diacylglycerol glycerol-3-phosphate 3-phosphatidyltransferase;phosphatidylglycerophosphate synthase;CDP-diacylglycerol--glycerol-3-phosphate 3-phosphatidyltransferase;phosphatidylglycerolphosphate synthase (EC 2.7.8.5), encoded by YP_536022.1.

phosphatidylglycerol biosynthesis II (non-plastidic)
- CDP-DAG + sn-glycerol 3-phosphate => CMP + 1-(3-sn-phosphatidyl)-sn-glycerol 3-phosphate + H+ in the system. CDP-diacylglycerol glycerol-3-phosphate 3-phosphatidyltransferase;phosphatidylglycerophosphate synthase;CDP-diacylglycerol--glycerol-3-phosphate 3-phosphatidyltransferase;phosphatidylglycerolphosphate synthase (EC 2.7.8.5), encoded by YP_536022.1.

sulfoacetaldehyde degradation I
- acetyl-CoA + phosphate <=> acetyl phosphate + coenzyme A in the system. phosphate acetyltransferase;phosphotransacetylase (EC 2.3.1.8), encoded by YP_536042.1.

sulfolactate degradation II
- acetyl-CoA + phosphate <=> acetyl phosphate + coenzyme A in the system. phosphate acetyltransferase;phosphotransacetylase (EC 2.3.1.8), encoded by YP_536042.1.

1,5-anhydrofructose degradation
- D-glucose-6-phosphate <=> beta-D-fructofuranose 6-phosphate in the system. phosphohexose isomerase;phosphoglucose isomerase;glucose-6-phosphate isomerase;Glucose-6-phosphate isomerase;glucose 6-phosphate isomerase (EC 5.3.1.9), encoded by YP_535356.1.

D-sorbitol biosynthesis I
- D-glucose-6-phosphate <=> beta-D-fructofuranose 6-phosphate in the system. phosphohexose isomerase;phosphoglucose isomerase;glucose-6-phosphate isomerase;Glucose-6-phosphate isomerase;glucose 6-phosphate isomerase (EC 5.3.1.9), encoded by YP_535356.1.

GDP-mannose biosynthesis
- D-glucose-6-phosphate <=> beta-D-fructofuranose 6-phosphate in the system. phosphohexose isomerase;phosphoglucose isomerase;glucose-6-phosphate isomerase;Glucose-6-phosphate isomerase;glucose 6-phosphate isomerase (EC 5.3.1.9), encoded by YP_535356.1.

sucrose biosynthesis III
- D-glucose-6-phosphate <=> beta-D-fructofuranose 6-phosphate in the system. phosphohexose isomerase;phosphoglucose isomerase;glucose-6-phosphate isomerase;Glucose-6-phosphate isomerase;glucose 6-phosphate isomerase (EC 5.3.1.9), encoded by YP_535356.1.

phosphopantothenate biosynthesis I
- ATP + (R)-pantothenate => (R)-4'-phosphopantothenate + ADP + H+ in the system. pantothenate kinase (EC 2.7.1.33), encoded by YP_536425.1.

phosphopantothenate biosynthesis II
- ATP + (R)-pantothenate => (R)-4'-phosphopantothenate + ADP + H+ in the system. pantothenate kinase (EC 2.7.1.33), encoded by YP_536425.1.

superpathway of coenzyme A biosynthesis III (mammals)
- ATP + (R)-pantothenate => (R)-4'-phosphopantothenate + ADP + H+ in the system. pantothenate kinase (EC 2.7.1.33), encoded by YP_536425.1.

D-sorbitol degradation II
- D-sorbitol 6-phosphate + NAD+ <=> 6-O-phosphonato-D-fructose + NADH + H+ in the system. sorbitol-6-phosphate 2-dehydrogenase (EC 1.1.1.140), encoded by YP_536783.1.

L-sorbose degradation
- D-sorbitol 6-phosphate + NAD+ <=> 6-O-phosphonato-D-fructose + NADH + H+ in the system. sorbitol-6-phosphate 2-dehydrogenase (EC 1.1.1.140), encoded by YP_536783.1.

putrescine biosynthesis III
- L-ornithine + H+ => CO2 + putrescine in the system. ornithine decarboxylase (EC 4.1.1.17), encoded by YP_535038.1.

putrescine biosynthesis IV
- L-ornithine + H+ => CO2 + putrescine in the system. ornithine decarboxylase (EC 4.1.1.17), encoded by YP_535038.1.

superpathway of ornithine degradation
- L-ornithine + H+ => CO2 + putrescine in the system. ornithine decarboxylase (EC 4.1.1.17), encoded by YP_535038.1.

fatty acid beta-oxidation I
- (3S)-3-hydroxyacyl-CoA + NAD+ => 3-KETOACYL-COA + NADH + H+ in the system. 3-hydroxyacyl-CoA dehydrogenase;(S)-3-hydroxyacyl-CoA:NAD+ oxidoreductase;Hydroxyacyl-coenzyme A dehydrogenase, mitochondrial;3S-hydroxyacyl-CoA dehydrogenase;3-hydroxyacyl-CoA dehydrogenase type-2 (EC 1.1.1.35), encoded by YP_535036.1.

fatty acid beta-oxidation II (peroxisome)
- (3S)-3-hydroxyacyl-CoA + NAD+ => 3-KETOACYL-COA + NADH + H+ in the system. 3-hydroxyacyl-CoA dehydrogenase;(S)-3-hydroxyacyl-CoA:NAD+ oxidoreductase;Hydroxyacyl-coenzyme A dehydrogenase, mitochondrial;3S-hydroxyacyl-CoA dehydrogenase;3-hydroxyacyl-CoA dehydrogenase type-2 (EC 1.1.1.35), encoded by YP_535036.1.

fatty acid beta-oxidation VI (peroxisome)
- (3S)-3-hydroxyacyl-CoA + NAD+ => 3-KETOACYL-COA + NADH + H+ in the system. 3-hydroxyacyl-CoA dehydrogenase;(S)-3-hydroxyacyl-CoA:NAD+ oxidoreductase;Hydroxyacyl-coenzyme A dehydrogenase, mitochondrial;3S-hydroxyacyl-CoA dehydrogenase;3-hydroxyacyl-CoA dehydrogenase type-2 (EC 1.1.1.35), encoded by YP_535036.1.

methyl ketone biosynthesis (engineered)
- (3S)-3-hydroxyacyl-CoA + NAD+ => 3-KETOACYL-COA + NADH + H+ in the system. 3-hydroxyacyl-CoA dehydrogenase;(S)-3-hydroxyacyl-CoA:NAD+ oxidoreductase;Hydroxyacyl-coenzyme A dehydrogenase, mitochondrial;3S-hydroxyacyl-CoA dehydrogenase;3-hydroxyacyl-CoA dehydrogenase type-2 (EC 1.1.1.35), encoded by YP_535036.1.

zwittermicin A biosynthesis
- L-asparagine + Aminomalonyl-PCP + beta-ureidoalanine + Fatty-Acids + a (2R)-2-hydroxymalonyl-[acp] + L-alanine + malonyl-CoA + 8 NADPH + oxygen + 12 H+ + Polyketide-ACP-Proteins + L-serine => Acyl carrier protein + 2 CO2 + coenzyme A + proto-zwittermicin A-L-alaninyl-[PKS] + 8 NADP+ + 9 H2O + ACP in the system. zwittermicin A polyketide synthase, encoded by YP_535346.1.

2-carboxy-1,4-naphthoquinol biosynthesis
- ATP + coenzyme A + 2-succinylbenzoate => AMP + 4-(2'-carboxyphenyl)-4-oxobutyryl-CoA + diphosphate in the system. 2-succinylbenzoate--CoA ligase;o-succinylbenzoatemdashCoA ligase;o-succinylbenzoate--CoA ligase;O-succinylbenzoate-CoA ligase (EC 6.2.1.26), encoded by YP_535073.1.
- 4-(2'-carboxyphenyl)-4-oxobutyryl-CoA + H+ => 1,4-dihydroxy-2-naphthoyl-CoA + H2O in the system. 1,4-dihydroxy-2-naphthoyl-CoA synthase (EC 4.1.3.36), encoded by YP_535072.1.

L-methionine biosynthesis I
- L-cysteine + O-succinyl-L-homoserine <=> L-cystathionine + H+ + succinate in the system. cystathionine gamma-synthase;cystathionine gamma-lyase;O-succinylhomoserine(thiol)-lyase (EC 2.5.1.48), encoded by YP_534933.1.

2'-deoxymugineic acid phytosiderophore biosynthesis
- ATP + L-methionine + H2O => diphosphate + phosphate + S-Adenosyl-L-methionine in the system. methionine adenosyltransferase;S-adenosylmethionine synthetase;S-adenosylmethionine synthase (EC 2.5.1.6), encoded by YP_535334.1.

L-methionine degradation I (to L-homocysteine)
- ATP + L-methionine + H2O => diphosphate + phosphate + S-Adenosyl-L-methionine in the system. methionine adenosyltransferase;S-adenosylmethionine synthetase;S-adenosylmethionine synthase (EC 2.5.1.6), encoded by YP_535334.1.

S-adenosyl-L-methionine biosynthesis
- ATP + L-methionine + H2O => diphosphate + phosphate + S-Adenosyl-L-methionine in the system. methionine adenosyltransferase;S-adenosylmethionine synthetase;S-adenosylmethionine synthase (EC 2.5.1.6), encoded by YP_535334.1.

S-adenosyl-L-methionine cycle II
- ATP + L-methionine + H2O => diphosphate + phosphate + S-Adenosyl-L-methionine in the system. methionine adenosyltransferase;S-adenosylmethionine synthetase;S-adenosylmethionine synthase (EC 2.5.1.6), encoded by YP_535334.1.

ethylene biosynthesis I (plants)
- ATP + L-methionine + H2O => diphosphate + phosphate + S-Adenosyl-L-methionine in the system. methionine adenosyltransferase;S-adenosylmethionine synthetase;S-adenosylmethionine synthase (EC 2.5.1.6), encoded by YP_535334.1.

10,13-epoxy-11-methyl-octadecadienoate biosynthesis
- S-Adenosyl-L-methionine + Vaccenoyl-Lipid => S-adenosyl-L-homocysteine + E-11-methyl-12-octadec-12-enoate-lipid + H+ in the system. cis-vaccenate 11-methyltransferase, encoded by YP_535842.1. PMID 25092314.

aliphatic glucosinolate biosynthesis, side chain elongation cycle
- Amino-Acids-20 + 6-(methylsulfanyl)-2-oxohexanoate <=> 2-Oxo-carboxylates + L-dihomomethionine in the system. 2-oxo-6-methylthiohexanoate aminotransferase, encoded by YP_534967.1.

L-malate degradation I
- (S)-malate + H+ => CO2 + (S)-lactate in the system. (S)-malate decarboxylase (EC 4.1.1.101), encoded by YP_536203.1.

NAD biosynthesis from 2-amino-3-carboxymuconate semialdehyde
- ATP + beta-nicotinate D-ribonucleotide + H+ => nicotinate adenine dinucleotide + diphosphate in the system. nicotinate mononucleotide adenylyltransferase;nicotinate-mononucleotide adenylyltransferase;nicotinamide mononucleotide adenylyltransferase;nicotinate nucleotide adenylyltransferase (EC 2.7.7.18), encoded by YP_535394.1.
- ATP + nicotinate adenine dinucleotide + L-glutamine + H2O => AMP + L-glutamate + NAD+ + diphosphate + H+ in the system. glutamine-dependent NAD(+) synthetase;glutamine-dependent NAD synthase;NAD synthetase (glutamine dependent);NAD+ synthetase, glutamine dependent (EC 6.3.5.1), encoded by YP_536150.1.

NAD salvage pathway I (PNC VI cycle)
- ATP + beta-nicotinate D-ribonucleotide + H+ => nicotinate adenine dinucleotide + diphosphate in the system. nicotinate mononucleotide adenylyltransferase;nicotinate-mononucleotide adenylyltransferase;nicotinamide mononucleotide adenylyltransferase;nicotinate nucleotide adenylyltransferase (EC 2.7.7.18), encoded by YP_535394.1.
- ATP + nicotinate adenine dinucleotide + L-glutamine + H2O => AMP + L-glutamate + NAD+ + diphosphate + H+ in the system. glutamine-dependent NAD(+) synthetase;glutamine-dependent NAD synthase;NAD synthetase (glutamine dependent);NAD+ synthetase, glutamine dependent (EC 6.3.5.1), encoded by YP_536150.1.

NAD salvage pathway II (PNC IV cycle)
- ATP + beta-nicotinate D-ribonucleotide + H+ => nicotinate adenine dinucleotide + diphosphate in the system. nicotinate mononucleotide adenylyltransferase;nicotinate-mononucleotide adenylyltransferase;nicotinamide mononucleotide adenylyltransferase;nicotinate nucleotide adenylyltransferase (EC 2.7.7.18), encoded by YP_535394.1.
- ATP + nicotinate adenine dinucleotide + L-glutamine + H2O => AMP + L-glutamate + NAD+ + diphosphate + H+ in the system. glutamine-dependent NAD(+) synthetase;glutamine-dependent NAD synthase;NAD synthetase (glutamine dependent);NAD+ synthetase, glutamine dependent (EC 6.3.5.1), encoded by YP_536150.1.

NAD salvage pathway V (PNC V cycle)
- ATP + beta-nicotinate D-ribonucleotide + H+ => nicotinate adenine dinucleotide + diphosphate in the system. nicotinate mononucleotide adenylyltransferase;nicotinate-mononucleotide adenylyltransferase;nicotinamide mononucleotide adenylyltransferase;nicotinate nucleotide adenylyltransferase (EC 2.7.7.18), encoded by YP_535394.1.
- ATP + nicotinate adenine dinucleotide + L-glutamine + H2O => AMP + L-glutamate + NAD+ + diphosphate + H+ in the system. glutamine-dependent NAD(+) synthetase;glutamine-dependent NAD synthase;NAD synthetase (glutamine dependent);NAD+ synthetase, glutamine dependent (EC 6.3.5.1), encoded by YP_536150.1.

pyridine nucleotide cycling (plants)
- ATP + beta-nicotinate D-ribonucleotide + H+ => nicotinate adenine dinucleotide + diphosphate in the system. nicotinate mononucleotide adenylyltransferase;nicotinate-mononucleotide adenylyltransferase;nicotinamide mononucleotide adenylyltransferase;nicotinate nucleotide adenylyltransferase (EC 2.7.7.18), encoded by YP_535394.1.
- ATP + nicotinate adenine dinucleotide + L-glutamine + H2O => AMP + L-glutamate + NAD+ + diphosphate + H+ in the system. glutamine-dependent NAD(+) synthetase;glutamine-dependent NAD synthase;NAD synthetase (glutamine dependent);NAD+ synthetase, glutamine dependent (EC 6.3.5.1), encoded by YP_536150.1.

peptidoglycan maturation (meso-diaminopimelate containing)
- CPD-17927 + H2O => CPD-17926 + D-alanine in the system. D-alanyl-D-alanine carboxypeptidase;peptidoglycan DD-carboxypeptidase (EC 3.4.16.4), encoded by YP_534979.1.

galactolipid biosynthesis II
- UDP-alpha-D-glucose + 1,2-Diacyl-sn-glycerol => Glcbeta1->3acyl2Gro + H+ + UDP in the system. monoglucosyldiacylglycerol synthase;diacylglycerol beta-glucosyltransferase (EC 2.4.1.336), encoded by YP_535910.1.

L-methionine salvage from L-homocysteine
- S-methyl-L-methionine + L-homocysteine => 2 L-methionine + H+ in the system. homocysteine S-methyltransferase;S-methylmethionine homocysteine methyltransferase;S-methyl-L-methionine:homocysteine S-methyltransferase;S-methylmethionine:homocysteine S-methyltransferase (EC 2.1.1.10), encoded by YP_536577.1.

S-methyl-L-methionine cycle
- S-methyl-L-methionine + L-homocysteine => 2 L-methionine + H+ in the system. homocysteine S-methyltransferase;S-methylmethionine homocysteine methyltransferase;S-methyl-L-methionine:homocysteine S-methyltransferase;S-methylmethionine:homocysteine S-methyltransferase (EC 2.1.1.10), encoded by YP_536577.1.

S-methyl-5'-thioadenosine degradation I
- S-methyl-5'-thioadenosine + H2O => adenine + 5-(methylsulfanyl)-alpha-D-ribose in the system. 5'-methylthioadenosine nucleosidase;MTA nucleosidase (EC 3.2.2.16), encoded by YP_535752.1.

S-methyl-5'-thioadenosine degradation IV
- S-methyl-5'-thioadenosine + H2O => adenine + 5-(methylsulfanyl)-alpha-D-ribose in the system. 5'-methylthioadenosine nucleosidase;MTA nucleosidase (EC 3.2.2.16), encoded by YP_535752.1.

formaldehyde oxidation VII (THF pathway)
- (-)CH2H4folate + NADP+ <=> 5-10-METHENYL-THF-GLU-N + NADPH in the system. NADP-dependent methylene tetrahydrofolate dehydrogenase;NADP+-dependent methylenetetrahydrofolate dehydrogenase;NADP-dependent methylenetetrahydrofolate dehydrogenase;5,10-methylenetetrahydrofolate:NADP+ oxidoreductase (EC 1.5.1.5), encoded by YP_535425.1.
- 5-10-METHENYL-THF-GLU-N + H2O <=> FORMYL-THF-GLU-N + H+ in the system. methenyl tetrahydrofolate cyclohydrolase;methenyltetrahydrofolate cyclohydrolase;5,10-methenyltetrahydrofolate 5-hydrolase (decyclizing);5,10-methenyl-tetrahydropteroyl-[gamma-Glu] 5-hydrolase (decyclizing) (EC 3.5.4.9), encoded by YP_535425.1.

L-histidine degradation III
- 5-10-METHENYL-THF-GLU-N + H2O <=> FORMYL-THF-GLU-N + H+ in the system. methenyl tetrahydrofolate cyclohydrolase;methenyltetrahydrofolate cyclohydrolase;5,10-methenyltetrahydrofolate 5-hydrolase (decyclizing);5,10-methenyl-tetrahydropteroyl-[gamma-Glu] 5-hydrolase (decyclizing) (EC 3.5.4.9), encoded by YP_535425.1.

mannitol degradation I
- D-mannitol 1-phosphate + NAD+ <=> beta-D-fructofuranose 6-phosphate + NADH + H+ in the system. mannitol-1-phosphate 5-dehydrogenase (EC 1.1.1.17), encoded by YP_536503.1. PMID 9309770.

L-lyxose degradation
- beta-L-lyxopyranose <=> L-xylulose in the system. L-lyxose isomerase, encoded by YP_536639.1.

UDP-N-acetyl-alpha-D-galactosaminuronate biosynthesis
- UDP-N-acetyl-alpha-D-glucosaminouronate => UDP-N-acetyl-alpha-D-galactosaminouronate in the system. UDP-N-acetyl-alpha-D-glucosaminouronate C4-epimerase, encoded by YP_535858.1.